EMBL GEMs Neisseria shayeganii 871: Threonine and Lysine Metabolism
Organism: Neisseria shayeganii 871
13 reactions and 13 genes.
The model file names no subsystems; reactions are grouped by the subsystem or pathway that their identifiers have in BiGG, VMH, KEGG or MetaCyc, so a group may be only a fragment of its pathway.

1. Aspartate-semialdehyde dehydrogenase (ASAD), EC 1.2.1.11
   L-Aspartate 4-semialdehyde + Nicotinamide adenine dinucleotide phosphate + Phosphate ⇌ 4-Phospho-L-aspartate + H+ + Nicotinamide adenine dinucleotide phosphate - reduced  (cytosol)
   Genes: WP_040660186.1

2. Aspartate kinase (ASPK), EC 2.7.2.4
   L-Aspartate + ATP ⇌ 4-Phospho-L-aspartate + ADP  (cytosol)
   Genes: WP_009118194.1

3. L-allo-threonine dehydrogenase (ATHRDHr), EC 1.1.1.381
   L-Allo-threonine + Nicotinamide adenine dinucleotide phosphate ⇌ L-2-Amino-3-oxobutanoate + H+ + Nicotinamide adenine dinucleotide phosphate - reduced  (cytosol)
   Genes: WP_009118507.1

4. Dihydrodipicolinate synthase (DHDPS)
   L-Aspartate 4-semialdehyde + Pyruvate → 2,3-Dihydrodipicolinate + H+ + 2 H2O  (cytosol)
   Genes: WP_009117847.1

5. Dihydrodipicolinate reductase (NADPH) (DHDPRy), EC 1.3.1.26
   2,3-Dihydrodipicolinate + H+ + Nicotinamide adenine dinucleotide phosphate - reduced → Nicotinamide adenine dinucleotide phosphate + 2,3,4,5-Tetrahydrodipicolinate  (cytosol)
   Genes: WP_009117858.1

6. Tetrahydrodipicolinate succinylase (THDPS), EC 2.3.1.117
   H2O + Succinyl-CoA + 2,3,4,5-Tetrahydrodipicolinate → Coenzyme A + N-Succinyl-2-L-amino-6-oxoheptanedioate  (cytosol)
   Genes: WP_040659898.1

7. Succinyldiaminopimelate transaminase (SDPTA), EC 2.6.1.17
   2-Oxoglutarate + N-Succinyl-LL-2,6-diaminoheptanedioate ⇌ L-Glutamate + N-Succinyl-2-L-amino-6-oxoheptanedioate  (cytosol)
   Genes: WP_009118389.1

8. Homoserine kinase (HSK), EC 2.7.1.39
   ATP + L-Homoserine → ADP + H+ + O-Phospho-L-homoserine  (cytosol)
   Genes: WP_009119533.1

9. Threonine synthase (THRS), EC 4.2.3.1
   H2O + O-Phospho-L-homoserine → Phosphate + L-Threonine  (cytosol)
   Genes: WP_009118178.1

10. Succinyl-diaminopimelate desuccinylase (SDPDS), EC 3.5.1.18
   H2O + N-Succinyl-LL-2,6-diaminoheptanedioate → LL-2,6-Diaminoheptanedioate + Succinate  (cytosol)
   Genes: WP_009117833.1

11. Diaminopimelate epimerase (DAPE), EC 5.1.1.7
   LL-2,6-Diaminoheptanedioate ⇌ Meso-2,6-Diaminoheptanedioate  (cytosol)
   Genes: WP_009118440.1

12. Diaminopimelate decarboxylase (DAPDC), EC 4.1.1.20
   Meso-2,6-Diaminoheptanedioate + H+ → CO2 + L-Lysine  (cytosol)
   Genes: WP_009118386.1

13. Lysine decarboxylase (LYSDC), EC 4.1.1.18
   H+ + L-Lysine → 1,5-Diaminopentane + CO2  (cytosol)
   Genes: WP_009119330.1

Genes: WP_040660186.1, WP_009118194.1, WP_009118507.1, WP_009118386.1, WP_009118440.1, WP_009117858.1, WP_009117847.1, WP_009119533.1, WP_009119330.1, WP_009117833.1, WP_009118389.1, WP_040659898.1, WP_009118178.1